One subsystem of Path2Models BMID000000140660, a genome-scale metabolic model of Arcobacter butzleri (strain RM4018): 34 reactions and 42 genes.
The model assigns no subsystems; reactions are grouped by the KEGG pathway of their KEGG reaction, so a group may be only a fragment of its pathway. Arrows are two-way because the pipeline did not curate directions.

1. D-fructose-1,6-bisphosphate D-glyceraldehyde-3-phosphate-lyase (glycerone-phosphate-forming), EC 4.1.2.13
   D-fructofuranose 1,6-bisphosphate(4-) <=> D-glyceraldehyde 3-phosphate + glycerone phosphate  (intracellular)
   Genes: fbaA [Abu_0377] or MetaCyc_GHWO_376_MONOMER

2. D-glyceraldehyde-3-phosphate:NAD+ oxidoreductase (phosphorylating), EC 1.2.1.12, 1.2.1.13, 1.2.1.59
   H(+) + NADH(2-) + 3-phosphonato-D-glyceroyl phosphate(4-) <=> D-glyceraldehyde 3-phosphate + NAD(+) + phosphate  (intracellular)
   Genes: ABU_RS00705 [Abu_0140] or gap [Abu_2132] or MetaCyc_GHWO_140_MONOMER or MetaCyc_GHWO_2130_MONOMER

3. D-glyceraldehyde-3-phosphate aldose-ketose-isomerase, EC 5.3.1.1
   glycerone phosphate <=> D-glyceraldehyde 3-phosphate  (intracellular)
   Genes: ABU_RS10640 [Abu_2134] or MetaCyc_GHWO_2132_MONOMER

4. D-glyceraldehyde-3-phosphate:NADP+ oxidoreductase (phosphorylating), EC 1.2.1.13, 1.2.1.59
   H(+) + 3-phosphonato-D-glyceroyl phosphate(4-) + NADPH <=> NADP(+) + D-glyceraldehyde 3-phosphate + phosphate  (intracellular)
   Genes: ABU_RS00705 [Abu_0140] or gap [Abu_2132]

5. D-glyceraldehyde-3-phosphate:ferredoxin oxidoreductase, EC 1.2.7.5, 1.2.7.6
   2 H(+) + 3-phospho-D-glycerate + 2 reduced ferredoxin <=> 2 oxidized ferredoxin + H2O + D-glyceraldehyde 3-phosphate  (intracellular)

6. pyruvate:ferredoxin 2-oxidoreductase (CoA-acetylating), EC 1.2.7.-, 1.2.7.1
   H(+) + CO(2) + reduced ferredoxin + acetyl-CoA(4-) <=> CoA + oxidized ferredoxin + pyruvate  (intracellular)
   Genes: aceE [Abu_1472] or ABU_RS07350 [Abu_1473] or lpdA [Abu_1474]

7. pyruvate:thiamin diphosphate acetaldehydetransferase (decarboxylating), EC 1.2.4.1, 2.2.1.6, 4.1.1.1
   H(+) + H(+) + pyruvate + Thiamine diphosphate <=> CO(2) + 2-Hydroxyethyl-ThPP  (intracellular)
   Genes: aceE [Abu_1472] or ABU_RS05790 [Abu_1156] or ilvN [Abu_1157] or ABU_RS10715 [Abu_2149] or ABU_RS07350 [Abu_1473] or lpdA [Abu_1474] or MetaCyc_GHWO_1470_MONOMER

8. R03270, EC 1.2.4.1
   H(+) + [Dihydrolipoyllysine-residue acetyltransferase] S-acetyldihydrolipoyllysine + Thiamine diphosphate <=> 2-Hydroxyethyl-ThPP + Enzyme N6-(lipoyl)lysine  (intracellular)
   Genes: aceE [Abu_1472] or ABU_RS07350 [Abu_1473] or lpdA [Abu_1474]

9. enzyme N6-(dihydrolipoyl)lysine:NAD+ oxidoreductase, EC 1.8.1.4
   H(+) + NADH(2-) + Enzyme N6-(lipoyl)lysine <=> dihydrolipoylprotein + NAD(+)  (intracellular)
   Genes: lpdA [Abu_1474] or ABU_RS04275 [Abu_0854] or ABU_RS04280 [Abu_0855] or ABU_RS04285 [Abu_0856] or ABU_RS04290 [Abu_0857] or aceE [Abu_1472] or ABU_RS07350 [Abu_1473]

10. acetyl-CoA:enzyme N6-(dihydrolipoyl)lysine S-acetyltransferase, EC 2.3.1.12
   dihydrolipoylprotein + acetyl-CoA(4-) <=> CoA + [Dihydrolipoyllysine-residue acetyltransferase] S-acetyldihydrolipoyllysine  (intracellular)
   Genes: ABU_RS07350 [Abu_1473] or aceE [Abu_1472] or lpdA [Abu_1474]

11. Acetaldehyde:NAD+ oxidoreductase, EC 1.17.1.4, 1.2.1.18, 1.2.1.19, 1.2.1.21, 1.2.1.22, 1.2.1.24, 1.2.1.28, 1.2.1.3, 1.2.1.31, 1.2.1.32, 1.2.1.36, 1.2.1.39, 1.2.1.41, 1.2.1.46, 1.2.1.47, 1.2.1.48, 1.2.1.5, 1.2.1.69, 1.2.1.8, 1.5.1.12
   H2O + acetaldehyde + NAD(+) <=> 2 H(+) + NADH(2-) + acetate  (intracellular)
   Genes: ABU_RS01890 [Abu_0378]

12. Acetaldehyde:NADP+ oxidoreductase, EC 1.2.1.3, 1.2.1.4, 1.2.1.5
   H2O + NADP(+) + acetaldehyde <=> 2 H(+) + acetate + NADPH  (intracellular)
   Genes: ABU_RS01890 [Abu_0378]

13. Acetate:CoA ligase (AMP-forming), EC 6.2.1.1
   diphosphate(3-) + AMP + acetyl-CoA(4-) <=> CoA + acetate + ATP  (intracellular)
   Genes: MetaCyc_GHWO_1923_MONOMER

14. ethanol:NAD+ oxidoreductase, EC 1.1.1.1, 1.1.1.6, 1.1.1.71, 1.1.1.78
   H(+) + NADH(2-) + acetaldehyde <=> ethanol + NAD(+)  (intracellular)
   Genes: ABU_RS03920 [Abu_0783] or MetaCyc_GHWO_781_MONOMER

15. Ethanol:NADP+ oxidoreductase, EC 1.1.1.1, 1.1.1.184, 1.1.1.191, 1.1.1.2, 1.1.1.21, 1.1.1.215, 1.1.1.263, 1.1.1.265, 1.1.1.283, 1.1.1.71, 1.1.1.72, 1.1.1.79, 1.1.1.91
   H(+) + NADPH + acetaldehyde <=> ethanol + NADP(+)  (intracellular)
   Genes: ABU_RS03920 [Abu_0783] or MetaCyc_GHWO_1040_MONOMER

16. ethanol:cytochrome c oxidoreductase, EC 1.1.2.8
   2 H(+) + 2 ferrocytochrome c + acetaldehyde <=> 2 ferricytochrome c + ethanol  (intracellular)
   Genes: ABU_RS03920 [Abu_0783]

17. ethanol:cytochrome c oxidoreductase, EC 1.1.2.7
   2 H(+) + 2 a reduced cytochrome cL + acetaldehyde <=> ethanol + 2 Cytochrome cL  (intracellular)
   Genes: ABU_RS03920 [Abu_0783]

18. (S)-Lactate:NAD+ oxidoreductase, EC 1.1.1.27
   H(+) + NADH(2-) + pyruvate <=> (S)-lactate + NAD(+)  (intracellular)
   Genes: MetaCyc_GHWO_1313_MONOMER

19. ATP:oxaloacetate carboxy-lyase (transphosphorylating;phosphoenolpyruvate-forming), EC 4.1.1.49
   CO(2) + ADP + phosphoenolpyruvate <=> ATP + oxaloacetate  (intracellular)
   Genes: pckA [Abu_1227] or MetaCyc_GHWO_1225_MONOMER

20. GTP:oxaloacetate carboxy-lyase (adding GTP;phosphoenolpyruvate-forming), EC 4.1.1.32
   H(+) + oxaloacetate + GTP <=> CO(2) + GDP(2-) + phosphoenolpyruvate  (intracellular)
   Genes: pckA [Abu_1227]

21. ITP:oxaloacetate carboxy-lyase (adding ITP; phosphoenolpyruvate-forming), EC 4.1.1.32, 4.1.1.49
   H(+) + CO(2) + phosphoenolpyruvate + IDP <=> ITP(3-) + oxaloacetate  (intracellular)
   Genes: pckA [Abu_1227]

22. ATP:pyruvate 2-O-phosphotransferase, EC 2.7.1.40
   pyruvate + ATP <=> H(+) + ADP + phosphoenolpyruvate  (intracellular)
   Genes: pyk [Abu_0258] or ndk [Abu_0291] or MetaCyc_GHWO_257_MONOMER

23. 2-phospho-D-glycerate hydro-lyase (phosphoenolpyruvate-forming), EC 4.2.1.11
   H2O + phosphoenolpyruvate <=> 2-phospho-D-glycerate  (intracellular)
   Genes: eno [Abu_2240] or MetaCyc_GHWO_2238_MONOMER

24. 2-Phospho-D-glycerate 2,3-phosphomutase, EC 5.4.2.1, 5.4.2.4
   3-phospho-D-glycerate <=> 2-phospho-D-glycerate  (intracellular)
   Genes: gpmI [Abu_1900] or MetaCyc_GHWO_1616_MONOMER or MetaCyc_GHWO_1898_MONOMER

25. D-Fructose-1,6-bisphosphate 1-phosphohydrolase, EC 3.1.3.11
   H2O + D-fructofuranose 1,6-bisphosphate(4-) <=> beta-D-fructofuranose 6-phosphate(2-) + phosphate  (intracellular)
   Genes: ABU_RS06095 [Abu_1219] or MetaCyc_GHWO_1217_MONOMER

26. alpha-D-Glucose 6-phosphate ketol-isomerase, EC 5.3.1.9
   beta-D-fructofuranose 6-phosphate(2-) <=> alpha-D-glucose 6-phosphate(2-)  (intracellular)
   Genes: ABU_RS04195 [Abu_0838] or MetaCyc_GHWO_836_MONOMER

27. alpha-D-Glucose 1-phosphate 1,6-phosphomutase, EC 5.4.2.10, 5.4.2.2, 5.4.2.5, 5.4.2.6, 5.4.2.8
   alpha-D-glucose 6-phosphate(2-) <=> alpha-D-glucose 1-phosphate(2-)  (intracellular)
   Genes: ABU_RS04205 [Abu_0840]

28. alpha-D-Glucose 6-phosphate ketol-isomerase, EC 5.1.3.15, 5.3.1.9
   alpha-D-glucose 6-phosphate(2-) <=> beta-D-glucose 6-phosphate(2-)  (intracellular)
   Genes: ABU_RS04195 [Abu_0838]

29. D-glucose-6-phosphate aldose-ketose-isomerase, EC 5.3.1.9
   beta-D-fructofuranose 6-phosphate(2-) <=> beta-D-glucose 6-phosphate(2-)  (intracellular)
   Genes: ABU_RS04195 [Abu_0838] or MetaCyc_GHWO_836_MONOMER

30. ATP:D-fructose-6-phosphate 1-phosphotransferase, EC 2.7.1.11
   H(+) + D-fructofuranose 1,6-bisphosphate(4-) + ADP <=> ATP + beta-D-fructofuranose 6-phosphate(2-)  (intracellular)
   Genes: ABU_RS06095 [Abu_1219]

31. ADP:D-fructose-6-phosphate 1-phosphotransferase, EC 2.7.1.146
   H(+) + AMP + D-fructofuranose 1,6-bisphosphate(4-) <=> ADP + beta-D-fructofuranose 6-phosphate(2-)  (intracellular)
   Genes: ABU_RS06095 [Abu_1219]

32. D-glucose 1-epimerase, EC 5.1.3.3
   beta-D-glucose <=> alpha-D-glucose  (intracellular)

33. 3-phospho-D-glycerate 1,2-phosphomutase, EC 5.4.2.1, 5.4.2.4
   H(+) + 2,3-bisphosphonato-D-glycerate(5-) <=> 3-phosphonato-D-glyceroyl phosphate(4-)  (intracellular)
   Genes: MetaCyc_GHWO_1616_MONOMER

34. ATP:3-phospho-D-glycerate 1-phosphotransferase, EC 2.7.2.3
   3-phosphonato-D-glyceroyl phosphate(4-) + ADP <=> 3-phospho-D-glycerate + ATP  (intracellular)
   Genes: ABU_RS10635 [Abu_2133] or MetaCyc_GHWO_2131_MONOMER

Subsystem: Glycolysis / Gluconeogenesis